photorespiration in an organism or community that the file does not name
Subsystem of Model Exported from COBRA Toolbox (duartetorreserick/Genome-scale_metabolic_reconstruction), a genome-scale metabolic model of an organism or community that the file does not name. It holds 6 reactions and 11 genes.
The model file names no subsystems; reactions are grouped by the subsystem or pathway that their identifiers have in BiGG, VMH, KEGG or MetaCyc, so a group may be only a fragment of its pathway.

- 2-oxoglutarate + glycine <=> L-glutamate + glyoxylate in the cytosol. Glycine:2-oxoglutarate aminotransferase (EC 2.6.1.4), encoded by G_PHVUL.006G029100 [PHVUL.006G029100] or G_PHVUL.002G150800 [PHVUL.002G150800].
- ATP + (R)-glycerate => H+ + ADP + 3-phospho-D-glycerate in the cytosol. ATP:(R)-glycerate 3-phosphotransferase (EC 2.7.1.31), encoded by G_PHVUL.005G173200 [PHVUL.005G173200].
- oxygen + D-ribulose-1,5-bisphosphate => 2 H+ + 2-phosphoglycolate + 3-phospho-D-glycerate in the cytosol. D-Ribulose 1,5-bisphosphate carboxy-lyase (dimerizing) (EC 1.13.11.-), no gene assigned.
- H2O + 2-phosphoglycolate => phosphate + glycolate in the cytosol. 2-Phosphoglycolate phosphohydrolase (EC 3.1.3.18), encoded by G_PHVUL.008G051700 [PHVUL.008G051700] or G_PHVUL.006G136400 [PHVUL.006G136400].
- oxygen + glycolate => glyoxylate + hydrogen peroxide in the cytosol. (S)-2-Hydroxy-acid:oxygen 2-oxidoreductase (EC 1.1.3.15), no gene assigned.
- NAD+ + (R)-glycerate <=> H+ + NADH + hydroxypyruvate in the cytosol. D-Glycerate:NADP+ 2-oxidoreductase (EC 1.1.1.29), encoded by G_PHVUL.007G019300 [PHVUL.007G019300] or G_PHVUL.005G002200 [PHVUL.005G002200] or G_PHVUL.010G086901 [PHVUL.010G086901] or G_PHVUL.010G087100 [PHVUL.010G087100] or G_PHVUL.010G149000 [PHVUL.010G149000] or G_PHVUL.010G087300 [PHVUL.010G087300].

Genes: G_PHVUL.008G051700, G_PHVUL.006G136400, G_PHVUL.006G029100, G_PHVUL.002G150800, G_PHVUL.005G173200, G_PHVUL.007G019300, G_PHVUL.005G002200, G_PHVUL.010G086901, G_PHVUL.010G087100, G_PHVUL.010G149000, G_PHVUL.010G087300